AGORA2 Campylobacter coli LMG 23341: Glutamate metabolism
Organism: Campylobacter coli LMG 23341
10 reactions and 12 genes.

1. D-Glutamate hydro-lyase (cyclizing)
   D-Glutamate ⇌ 5-Oxo-D-proline + Water  (cytosol)
   Genes: CCO77_RS07480

2. glutamate racemase, EC 5.1.1.3
   D-Glutamate ⇌ L-glutamate  (cytosol)
   Genes: 887304.3.344.peg
   MetaNetX MNXR31606

3. L-Alanine Transaminase, EC 2.6.1.2
   2-Oxoglutarate + L-alanine ⇌ L-glutamate + Pyruvate  (cytosol)
   Rhea 19456; KEGG R00258; MetaNetX MNXR95698

4. ATP:L-glutamate 1-phosphotransferase
   ATP + L-glutamate + proton ⇌ ADP + L-Glutamyl 1-phosphate  (cytosol)
   Genes: WP_002779153.1 or CCO77_RS03240

5. Glutamine Synthetase, EC 6.3.1.2
   ATP + L-glutamate + Ammonium → ADP + L-glutamine + proton + hydrogenphosphate  (cytosol)
   Genes: 887304.3.662_18.peg
   Rhea 16172; KEGG R00253; MetaNetX MNXR100024

6. L-Glutamate:NADP+ oxidoreductase (transaminating), EC 1.4.1.13
   2 L-glutamate + Nicotinamide adenine dinucleotide phosphate ⇌ 2-Oxoglutarate + L-glutamine + proton + Nicotinamide adenine dinucleotide phosphate - reduced  (cytosol)
   Genes: CCO77_RS04050 and CCO77_RS04055
   MetaNetX MNXR31609

7. glutamate synthase (NADH2), EC 1.4.1.13
   2-Oxoglutarate + L-glutamine + proton + Nicotinamide adenine dinucleotide - reduced → 2 L-glutamate + Nicotinamide adenine dinucleotide  (cytosol)
   Genes: 887304.3.881_1.peg or 887304.3.882_2.peg
   MetaNetX MNXR31608

8. Glutamate Decarboxylase, EC 4.1.1.15
   L-glutamate + proton → 4-Aminobutanoate + Carbon dioxide  (cytosol)
   Genes: CCO77_RS00385 or speA
   Rhea 17788; KEGG R00261; MetaNetX MNXR95942

9. 1-pyrroline-5-carboxylate dehydrogenase, EC 1.5.1.12
   1-Pyrroline-5-carboxylate + 2 Water + Nicotinamide adenine dinucleotide → L-glutamate + proton + Nicotinamide adenine dinucleotide - reduced  (cytosol)
   Genes: CCO77_RS03520
   MetaNetX MNXR69619

10. 1-pyrroline-5-carboxylate dehydrogenase, EC 1.5.1.12
   L-Glutamate 5-semialdehyde + Water + Nicotinamide adenine dinucleotide → L-glutamate + 2 proton + Nicotinamide adenine dinucleotide - reduced  (cytosol)
   Genes: CCO77_RS03520
   MetaNetX MNXR32297

Genes: WP_002779153.1, CCO77_RS03240, 887304.3.662_18.peg, CCO77_RS00385, speA, CCO77_RS07480, CCO77_RS04050, CCO77_RS04055, 887304.3.344.peg, 887304.3.881_1.peg, 887304.3.882_2.peg, CCO77_RS03520